A KEGG organism pathway
Organism: Bordetella holmesii 44057 (Prokaryotes > Bacteria > Betaproteobacteria > Bordetella)
The steps and any description are KEGG's general ones. This genome's genes are matched to them by orthology.
Only part of this genome's gene assignments is listed here.

Reaction sequence 1
1) Catechol => cis,cis-Muconate. Catechol + Oxygen <=> cis,cis-Muconate (R00817, EC 1.13.11.1). Catalysed by catechol 1,2-dioxygenase: catA (D558_1106).
2) cis,cis-Muconate <=> (S)-5-Oxo-2,5-dihydrofuran-2-acetate (R06989, EC 5.5.1.1). Catalysed by muconate cycloisomerase: catB (D558_1105).
3) (S)-5-Oxo-2,5-dihydrofuran-2-acetate <=> 2-Oxo-2,3-dihydrofuran-5-acetate (R06990, EC 5.3.3.4). Catalysed by muconolactone D-isomerase: catC (D558_1057).
4) 2-Oxo-2,3-dihydrofuran-5-acetate => 3-Oxoadipate. 2-Oxo-2,3-dihydrofuran-5-acetate + H2O <=> 3-Oxoadipate (R02991, EC 3.1.1.24). Catalysed by 3-oxoadipate enol-lactonase: pcaD (D558_1055).

Reaction sequence 2 (genes listed for only part of it)
1) Benzoate => (1R,6S)-1,6-Dihydroxycyclohexa-2,4-diene-1-carboxylate. Reaction R05621.
2) (1R,6S)-1,6-Dihydroxycyclohexa-2,4-diene-1-carboxylate => Catechol. (1R,6S)-1,6-Dihydroxycyclohexa-2,4-diene-1-carboxylate + NAD+ <=> Catechol + NADH + CO2 + H+ (R00813, EC 1.3.1.25). Catalysed by dihydroxycyclohexadiene carboxylate dehydrogenase: D558_1108.
3) New starting compound: Toluate => cis-1,2-Dihydroxy-4-methylcyclohexa-3,5-diene-1-carboxylate. Reaction R05290.
4) cis-1,2-Dihydroxy-4-methylcyclohexa-3,5-diene-1-carboxylate => 4-Methylcatechol. cis-1,2-Dihydroxy-4-methylcyclohexa-3,5-diene-1-carboxylate + NAD+ <=> 4-Methylcatechol + CO2 + NADH + H+ (R05292, EC 1.3.1.67). Catalysed by dihydroxycyclohexadiene carboxylate dehydrogenase: D558_1108.
5) New starting compound: o-Toluate => 1,2-Dihydroxy-6-methylcyclohexa-3,5-dienecarboxylate. Reaction R05428.
6) 1,2-Dihydroxy-6-methylcyclohexa-3,5-dienecarboxylate => 2,3-Dihydroxytoluene. 1,2-Dihydroxy-6-methylcyclohexa-3,5-dienecarboxylate + NAD+ <=> 2,3-Dihydroxytoluene + NADH + CO2 + H+ (R05314, EC 1.3.1.68). Catalysed by dihydroxycyclohexadiene carboxylate dehydrogenase: D558_1108.
7) New starting compound: m-Methylbenzoate => 1,6-Dihydroxy-5-methylcyclohexa-2,4-dienecarboxylate. Reaction R05665.
8) 1,6-Dihydroxy-5-methylcyclohexa-2,4-dienecarboxylate => 2,3-Dihydroxytoluene. 1,6-Dihydroxy-5-methylcyclohexa-2,4-dienecarboxylate + NAD+ <=> 2,3-Dihydroxytoluene + CO2 + NADH + H+ (R05309, EC 1.3.1.-). Catalysed by dihydroxycyclohexadiene carboxylate dehydrogenase: D558_1108.

Further reactions
Catechol => 2-Hydroxymuconate semialdehyde. Catechol + Oxygen <=> 2-Hydroxymuconate semialdehyde (R00816, EC 1.13.11.2). Catalysed by catechol 2,3-dioxygenase: D558_0150.
4-Methylcatechol => 2-Hydroxy-5-methyl-cis,cis-muconic semialdehyde. 4-Methylcatechol + Oxygen <=> 2-Hydroxy-5-methyl-cis,cis-muconic semialdehyde (R05295, EC 1.13.11.2). Catalysed by catechol 2,3-dioxygenase: D558_0150.
trans-Cinnamate => cis-3-(3-Carboxyethenyl)-3,5-cyclohexadiene-1,2-diol. trans-Cinnamate + Oxygen + NADH + H+ <=> cis-3-(3-Carboxyethenyl)-3,5-cyclohexadiene-1,2-diol + NAD+ (R06783, EC 1.14.12.19). Catalysed by 3-phenylpropionate/trans-cinnamate dioxygenase ferredoxin reductase component: D558_1517, thcD (D558_1666).
trans-3-Hydroxycinnamate => trans-2,3-Dihydroxycinnamate. trans-3-Hydroxycinnamate + Oxygen + NADH + H+ <=> trans-2,3-Dihydroxycinnamate + H2O + NAD+ (R06787, EC 1.14.13.127). Catalysed by 3-(3-hydroxy-phenyl)propionate hydroxylase: D558_1682.
Toluene => Benzyl alcohol. Benzyl alcohol + 2 Oxidized ferredoxin + H2O <=> Toluene + Oxygen + 2 Reduced ferredoxin + 2 H+ (R02550, EC 1.14.13.-). Catalysed by toluene monooxygenase system protein A: tmoA (D558_1522); toluene monooxygenase system protein B: D558_1521; toluene monooxygenase system ferredoxin subunit: D558_1518; toluene monooxygenase system protein D: D558_1520; toluene monooxygenase system protein E: touE (D558_1519).
4-Methylcatechol => 3-Methyl-cis,cis-hexadienedioate. 4-Methylcatechol + Oxygen <=> 3-Methyl-cis,cis-hexadienedioate (R05299, EC 1.13.11.1). Catalysed by catechol 1,2-dioxygenase: catA.
3-Methyl-cis,cis-hexadienedioate <=> 3-Methylmuconolactone (R09229, EC 5.5.1.1). Catalysed by muconate cycloisomerase: catB.
cis-1,2-Dihydroxy-4-methylcyclohexa-3,5-diene-1-carboxylate => 4-Methylcatechol. cis-1,2-Dihydroxy-4-methylcyclohexa-3,5-diene-1-carboxylate + NADP+ <=> 4-Methylcatechol + CO2 + NADPH + H+ (R05293, EC 1.3.1.67). Catalysed by dihydroxycyclohexadiene carboxylate dehydrogenase: D558_1108.
2-Carboxy-2,5-dihydro-5-oxofuran-2-acetate => 2-Oxo-2,3-dihydrofuran-5-acetate. 2-Carboxy-2,5-dihydro-5-oxofuran-2-acetate <=> 2-Oxo-2,3-dihydrofuran-5-acetate + CO2 (R03470, EC 4.1.1.44). Catalysed by 4-carboxymuconolactone decarboxylase: D558_0529, D558_1657, D558_3683, D558_3865.
2,3-Dihydroxytoluene => 2-Hydroxy-6-keto-2,4-heptadienoate. 2,3-Dihydroxytoluene + Oxygen <=> 2-Hydroxy-6-keto-2,4-heptadienoate (R04089, EC 1.13.11.2). Catalysed by catechol 2,3-dioxygenase: D558_0150.
Toluene => 3-Cresol. Toluene + Oxygen + NADPH + H+ <=> 3-Cresol + NADP+ + H2O (R03562, EC 1.14.13.-). Catalysed by toluene monooxygenase system protein A: tmoA; toluene monooxygenase system protein B: D558_1521; toluene monooxygenase system ferredoxin subunit: D558_1518; toluene monooxygenase system protein D: D558_1520; toluene monooxygenase system protein E: touE.
Toluene => 4-Cresol. Toluene + NADH + H+ + Oxygen <=> 4-Cresol + NAD+ + H2O (R05666, EC 1.14.13.236). Catalysed by toluene monooxygenase system protein A: tmoA; toluene monooxygenase system protein B: D558_1521; toluene monooxygenase system ferredoxin subunit: D558_1518; toluene monooxygenase system protein D: D558_1520; toluene monooxygenase system protein E: touE.
Phenol => 4-Hydroxybenzoate. 4-Hydroxybenzoate <=> Phenol + CO2 (R01238, EC 4.1.1.61). Catalysed by flavin prenyltransferase: D558_1087.
3-Vinylcatechol => 2-Hydroxy-6-oxoocta-2,4,7-trienoate. 3-Vinylcatechol + Oxygen <=> 2-Hydroxy-6-oxoocta-2,4,7-trienoate (R05404, EC 1.13.11.2). Catalysed by catechol 2,3-dioxygenase: D558_0150.
2-Chloromaleylacetate => 2-Maleylacetate. 2-Chloromaleylacetate + NADH <=> 2-Maleylacetate + NAD+ + Cl- (R05355, EC 1.3.1.32). Catalysed by maleylacetate reductase: tfdF (D558_0361).
3-(3-Hydroxyphenyl)propanoic acid => 3-(2,3-Dihydroxyphenyl)propanoate. 3-(3-Hydroxyphenyl)propanoic acid + Oxygen + NADH + H+ <=> 3-(2,3-Dihydroxyphenyl)propanoate + H2O + NAD+ (R06786, EC 1.14.13.127). Catalysed by 3-(3-hydroxy-phenyl)propionate hydroxylase: D558_1682.
Phenylpropanoate => cis-3-(Carboxy-ethyl)-3,5-cyclo-hexadiene-1,2-diol. Phenylpropanoate + Oxygen + NADH + H+ <=> cis-3-(Carboxy-ethyl)-3,5-cyclo-hexadiene-1,2-diol + NAD+ (R06782, EC 1.14.12.19). Catalysed by 3-phenylpropionate/trans-cinnamate dioxygenase ferredoxin reductase component: D558_1517, thcD.
1-Hydroxymethylnaphthalene => 1-Naphthaldehyde. 1-Hydroxymethylnaphthalene + NAD+ <=> 1-Naphthaldehyde + NADH + H+ (R06917, EC 1.1.1.1). Catalysed by S-(hydroxymethyl)glutathione dehydrogenase / alcohol dehydrogenase: D558_1583.
(2-Naphthyl)methanol => 2-Naphthaldehyde. (2-Naphthyl)methanol + NAD+ <=> 2-Naphthaldehyde + NADH + H+ (R06927, EC 1.1.1.1). Catalysed by S-(hydroxymethyl)glutathione dehydrogenase / alcohol dehydrogenase: D558_1583.
2-Bromomaleylacetate => 2-Maleylacetate. 2-Bromomaleylacetate + NADH + H+ <=> 2-Maleylacetate + NAD+ + Bromide (R07781, EC 1.3.1.32). Catalysed by maleylacetate reductase: tfdF.
5-Fluorocyclohexadiene-cis,cis-1,2-diol-1-carboxylate => 4-Fluorocatechol. 5-Fluorocyclohexadiene-cis,cis-1,2-diol-1-carboxylate + NAD+ <=> 4-Fluorocatechol + NADH + CO2 + H+ (R08112, EC 1.3.1.25). Catalysed by dihydroxycyclohexadiene carboxylate dehydrogenase: D558_1108.
4-Fluorocyclohexadiene-cis,cis-1,2-diol-1-carboxylate => 4-Fluorocatechol. 4-Fluorocyclohexadiene-cis,cis-1,2-diol-1-carboxylate + NAD+ <=> 4-Fluorocatechol + NADH + CO2 + H+ (R08113, EC 1.3.1.25). Catalysed by dihydroxycyclohexadiene carboxylate dehydrogenase: D558_1108.

Name of this pathway: Degradation of aromatic compounds - Bordetella holmesii 44057
KEGG pathway bhm01220
Class: Pathway map

Modules complete in this genome
Catechol ortho-cleavage, catechol => 3-oxoadipate (M00568)
